D-Glutamine and D-glutamate metabolism in Capnocytophaga cynodegmi
Subsystem of 28189.7 (emmamglass/Bacterial_Pathogens_GENRE_Database), a genome-scale metabolic model of Capnocytophaga cynodegmi. It holds 3 reactions and 4 genes.
The model file names no subsystems; reactions are grouped by the subsystem or pathway that their identifiers have in BiGG, VMH, KEGG or MetaCyc, so a group may be only a fragment of its pathway.
Gene identifiers with a prefix, such as ccyn:CGC48_04310, appear to be sequence matches in KEGG and can belong to other species.

1. UDP-N-acetylmuramate:L-alanine ligase (ADP-forming), EC 6.3.2.8
   UDP-MurNAc + ATP + L-Alanine → UDP-N-acetylmuramoyl-L-alanine + ADP + Phosphate + H+  (cytosol)
   Genes: ccyn:CGC48_04310 or kst:KSMBR1_3360

2. UDP-N-acetylmuramoyl-L-alanine:D-glutamate ligase(ADP-forming), EC 6.3.2.9
   UDP-N-acetylmuramoyl-L-alanine + ATP + D-Glutamate → UDP-N-acetylmuramoyl-L-alanyl-D-glutamate + ADP + Phosphate + H+  (cytosol)
   Genes: ccyn:CGC48_04295

3. Glutamate Racemase, EC 5.1.1.3
   L-Glutamate ⇌ D-Glutamate  (cytosol)
   Genes: ccyn:CGC48_10310

Genes: ccyn:CGC48_04310, kst:KSMBR1_3360, ccyn:CGC48_10310, ccyn:CGC48_04295